Aromatic Compounds Degradation, B Ketoadipate pathway in Pseudomonas putida KT2440
Subsystem of m9-EX_glc_e:7.44Context_Model (extrevaro/e-merlin), a genome-scale metabolic model of Pseudomonas putida KT2440. It holds 21 reactions and 25 genes.
The model file names no subsystems; reactions are grouped by the subsystem or pathway that their identifiers have in BiGG, VMH, KEGG or MetaCyc, so a group may be only a fragment of its pathway.

1. Feruloyl coenzyme A synthetase  AMP forming, EC 6.2.1.12
   3,4-Dihydroxy-trans-cinnamate + ATP C10H12N5O13P3 + CoA → AMP C10H12N5O7P + Caffeoyl-CoA + Diphosphate  (cytosol)
   Genes: PP_3356

2. Enoyl CoA hydratasealdolase
   Caffeoyl-CoA + H2O → 3,4-dihydroxybenzaldehyde + Acetyl-CoA  (cytosol)
   Genes: PP_3358

3. Vanillin NAD oxidoreductase  34dhbald
   3,4-dihydroxybenzaldehyde + H2O + NAD+ → 3,4-Dihydroxybenzoate + 2 H+ + NADH  (cytosol)
   Genes: PP_3357

4. Protocatechuate 3 4 dioxygenase, EC 1.13.11.3
   3,4-Dihydroxybenzoate + O2 → Cis,cis-Butadiene-1,2,4-tricarboxylate + 2 H+  (cytosol)
   Genes: PP_4655 and PP_4656

5. 3 carboxy cis cis muconate cycloisomerase, EC 5.5.1.2
   Cis,cis-Butadiene-1,2,4-tricarboxylate + H+ → 4-Carboxymuconolactone  (cytosol)
   Genes: PP_1379

6. 4-CARBOXYMUCONOLACTONE-DECARBOXYLASE-RXN, EC 4.1.1.44
   4-Carboxymuconolactone + H+ → 5-Oxo-4,5-dihydrofuran-2-acetate + CO2  (cytosol)
   Genes: PP_1381 or PP_3648

7. Mucolactone isomerase, EC 5.3.3.4
   Mucolactone ⇌ 5-Oxo-4,5-dihydrofuran-2-acetate  (cytosol)
   Genes: PP_3714

8. 3-oxoadipate enol-lactone hydrolase, EC 3.1.1.24
   5-Oxo-4,5-dihydrofuran-2-acetate + H2O → 3-Oxoadipate + H+  (cytosol)
   Genes: PP_1380

9. Dehydroshikimate dehydratase, EC 4.2.1.118
   3-Dehydroshikimate → 3,4-Dihydroxybenzoate + H2O  (cytosol)
   Genes: PP_2554

10. Benzoate 1,2-dioxygenase, EC 1.14.12.10
   Benzoate + H+ + O2 + NADH → Cis-1,2-Dihydroxycyclohexa-3,5-diene-1-carboxylate + NAD+  (cytosol)
   Genes: (PP_3161 and PP_3162 and PP_3163) or (pWW0_100 and pWW0_101 and pWW0_102)

11. 1,2-dihydrodihydroxybenzoate dehydrogenase, EC 1.3.1.25
   Cis-1,2-Dihydroxycyclohexa-3,5-diene-1-carboxylate + NAD+ → CO2 + Catechol + NADH  (cytosol)
   Genes: PP_3164 or pWW0_099

12. Catechol 1,2-dioxygenase;, EC 1.13.11.1
   Catechol + O2 → Cis,cis-Muconate + 2 H+  (cytosol)
   Genes: PP_3166 or PP_3713

13. Muconate cycloisomerase, EC 5.5.1.1
   Cis,cis-Muconate + H+ ⇌ Mucolactone  (cytosol)
   Genes: PP_3715

14. Coniferyl alcohol dehydrogenase
   Coniferol + NAD+ → Coniferyl aldehyde + H+ + NADH  (cytosol)
   Genes: PP_2426

15. Coniferyl aldehyde dehydrogenase, EC 1.2.1.68
   Coniferyl aldehyde + H2O + NAD+ → Ferulate + 2 H+ + NADH  (cytosol)
   Genes: PP_5120

16. Feruloyl coenzyme A synthetase  AMP forming, EC 6.2.1.12, 6.2.1.34
   ATP C10H12N5O13P3 + CoA + Ferulate → AMP C10H12N5O7P + Feruloyl-CoA + Diphosphate  (cytosol)
   Genes: PP_3356

17. Enoyl coa hydratasealdolase, EC 4.1.2.41
   Feruloyl-CoA + H2O → Acetyl-CoA + Vanillin  (cytosol)
   Genes: PP_3358

18. VanillinNAD oxidoreductase, EC 1.2.1.67
   H2O + NAD+ + Vanillin → 2 H+ + NADH + Vanillate  (cytosol)
   Genes: PP_3357

19. 4-Coumarate:Coa Ligase (AMP-Forming), EC 6.2.1.12
   Trans 4 Hydroxycinnamate C9H7O3 + ATP C10H12N5O13P3 + CoA → P coumaroyl CoA C30H38N7O18P3S1 + AMP C10H12N5O7P + Diphosphate  (cytosol)
   Genes: PP_3356

20. Enoyl CoA hydratasealdolase
   P coumaroyl CoA C30H38N7O18P3S1 + H2O → 4-Hydroxybenzaldehyde + Acetyl-CoA  (cytosol)
   Genes: PP_3358

21. 4 hydroxybenzoate NADPHoxygen oxidoreductase  3 hydroxylating, EC 1.14.13.2, 1.14.13.33
   4-Hydroxybenzoate + H+ + O2 + NADPH → 3,4-Dihydroxybenzoate + H2O + NADP+  (cytosol)
   Genes: PP_3537

Genes: PP_3164, pWW0_099, PP_3358, PP_3356, PP_3166, PP_3713, PP_2554, PP_3715, PP_1379, PP_3714, PP_1380, PP_4655, PP_4656, PP_3357, PP_3161, PP_3162, PP_3163, pWW0_100, pWW0_101, pWW0_102, PP_2426, PP_5120, PP_1381, PP_3648, PP_3537